Phenylalanine, tyrosine and tryptophan biosynthesis in Secundilactobacillus malefermentans DSM 5705 = KCTC 3548
Subsystem of Lactobacillus malefermentans DSM 5705 = KCTC 3548 (Tjmoutinho/Lactobacillus), a genome-scale metabolic model of Secundilactobacillus malefermentans DSM 5705 = KCTC 3548. It holds 11 reactions and 11 genes.
The model file names no subsystems; reactions are grouped by the subsystem or pathway that their identifiers have in BiGG, VMH, KEGG or MetaCyc, so a group may be only a fragment of its pathway.

1. ATP:shikimate 3-phosphotransferase, EC 2.7.1.71
   ATP + Shikimate <-> ADP + H+ + 3-phosphoshikimate  (cytosol)
   Genes: 1122149_._3_._peg_._322

2. Shikimate:NADP+ 3-oxidoreductase, EC 1.1.1.25, 1.1.1.282
   NADP + Shikimate <-> NADPH + H+ + 3-Dehydroshikimate  (cytosol)
   Genes: 1122149_._3_._peg_._362

3. 5-O-(1-Carboxyvinyl)-3-phosphoshikimate phosphate-lyase (chorismate-forming), EC 4.2.3.5
   5-O--1-Carboxyvinyl-3-phosphoshikimate -> Phosphate + Chorismate  (cytosol)
   Genes: 1122149_._3_._peg_._319

4. Chorismate pyruvate-lyase (amino-accepting), EC 4.1.3.27
   L-Glutamine + Chorismate -> Pyruvate + L-Glutamate + H+ + Anthranilate  (cytosol)
   Genes: 1122149_._3_._peg_._2106

5. N-(5-Phospho-D-ribosyl)anthranilate:pyrophosphate phosphoribosyl-transferase, EC 2.4.2.18
   Anthranilate + PRPP -> PPi + H+ + N-5-phosphoribosyl-anthranilate  (cytosol)
   Genes: 1122149_._3_._peg_._1103

6. N-(5-Phospho-beta-D-ribosyl)anthranilate ketol-isomerase, EC 5.3.1.24
   N-5-phosphoribosyl-anthranilate <-> 1-(2-carboxyphenylamino)-1-deoxyribulose 5-phosphate  (cytosol)
   Genes: 1122149_._3_._peg_._1101

7. 1-(2-Carboxyphenylamino)-1-deoxy-D-ribulose-5-phosphate carboxy-lyase(cyclizing), EC 4.1.1.48
   H+ + 1-(2-carboxyphenylamino)-1-deoxyribulose 5-phosphate -> H2O + CO2 + Indoleglycerol phosphate  (cytosol)
   Genes: 1122149_._3_._peg_._1102

8. (1S,2R)-1-C-(indol-3-yl)glycerol 3-phosphate D-glyceraldehyde-3-phosphate-lyase, EC 4.1.2.8, 4.2.1.20
   Indoleglycerol phosphate <-> Glyceraldehyde3-phosphate + indol  (cytosol)
   Genes: 1122149_._3_._peg_._1099 and 1122149_._3_._peg_._1100

9. L-serine hydro-lyase (adding indole; L-tryptophan-forming), EC 4.2.1.122, 4.2.1.20
   L-Serine + indol -> H2O + L-Tryptophan  (cytosol)
   Genes: 1122149_._3_._peg_._1099 and 1122149_._3_._peg_._1100

10. chorismate pyruvate-lyase (amino-accepting; anthranilate-forming), EC 4.1.3.27
   NH3 + Chorismate -> H2O + Pyruvate + H+ + Anthranilate  (cytosol)
   Genes: 1122149_._3_._peg_._2106

11. 3-Dehydroquinate hydro-lyase, EC 4.2.1.10
   5-Dehydroquinate -> H2O + 3-Dehydroshikimate  (cytosol)
   Genes: 1122149_._3_._peg_._318 or 1122149_._3_._peg_._360